# Bacterial chemotaxis - Nostoc sp. ATCC 53789
KEGG pathway nost02030
Organism: Nostoc sp. ATCC 53789 (Prokaryotes > Bacteria > Cyanobacteriota > Nostoc)
Derived from the reference map by orthology, which does not show that the pathway is active here.
Class: Cellular Processes > Cell motility

[Interactions and regulation (reference wiring, genes placed by orthology)]
D-Ribose activates GJB62_15715 [rbsB]/GJB62_15720 [rbsB].

[Genes]
GJB62_15715: substrate-binding domain-containing protein [K10439]
GJB62_15720: substrate-binding domain-containing protein [K10439]
GJB62_10420: chemotaxis protein CheW [K03408]
GJB62_04080: chemotaxis protein CheB [K03412; EC 3.1.1.61, 3.5.1.44]
GJB62_23450: chemotaxis protein CheB [K03412; EC 3.1.1.61, 3.5.1.44]
GJB62_04075: PAS domain S-box protein [K00575; EC 2.1.1.80]
GJB62_23415: protein-glutamate O-methyltransferase CheR [K00575; EC 2.1.1.80]
